Path2Models BMID000000141792: Pyruvate metabolism
Organism: Rhodococcus equi (strain 103S)
44 reactions and 83 genes.
The model assigns no subsystems; reactions are grouped by the KEGG pathway of their KEGG reaction, so a group may be only a fragment of its pathway. Arrows are two-way because the pipeline did not curate directions.

1. Acetyl-CoA:acetyl-CoA C-acetyltransferase (MNXR341_i), EC 2.3.1.16, 2.3.1.9
   CoA + acetoacetyl-CoA(4-) ⇌ 2 acetyl-CoA(4-)  (intracellular)
   Genes: REQ_03770 or REQ_07060 or REQ_07230 or REQ_07270 or REQ_12790 or REQ_17700 or REQ_21310 or REQ_33610 or REQ_41010 or REQ_43700

2. acetyl-CoA:enzyme N6-(dihydrolipoyl)lysine S-acetyltransferase (MNXR15075_i), EC 2.3.1.12
   dihydrolipoylprotein + acetyl-CoA(4-) ⇌ CoA + [Dihydrolipoyllysine-residue acetyltransferase] S-acetyldihydrolipoyllysine  (intracellular)
   Genes: REQ_16930 or REQ_11210 or REQ_16940 or REQ_16950 or REQ_28930 or REQ_34150 or REQ_38520

3. R03270 (MNXR59470_i), EC 1.2.4.1
   H(+) + [Dihydrolipoyllysine-residue acetyltransferase] S-acetyldihydrolipoyllysine + Thiamine diphosphate ⇌ 2-Hydroxyethyl-ThPP + Enzyme N6-(lipoyl)lysine  (intracellular)
   Genes: REQ_16940 or REQ_16950 or REQ_28930 or REQ_11210 or REQ_16930 or REQ_34150 or REQ_38520

4. pyruvate:thiamin diphosphate acetaldehydetransferase (decarboxylating) (MNXR59103_i), EC 1.2.4.1, 2.2.1.6, 4.1.1.1
   H(+) + H(+) + pyruvate + Thiamine diphosphate ⇌ CO(2) + 2-Hydroxyethyl-ThPP  (intracellular)
   Genes: REQ_16940 or REQ_16950 or REQ_28930 or REQ_31470 or REQ_31480 or REQ_11210 or REQ_16930 or REQ_34150 or REQ_38520 or MetaCyc_GHKP_2790_MONOMER

5. GTP:oxaloacetate carboxy-lyase (adding GTP;phosphoenolpyruvate-forming) (MNXR55831_i), EC 4.1.1.32
   H(+) + oxaloacetate + GTP ⇌ CO(2) + GDP(2-) + phosphoenolpyruvate  (intracellular)
   Genes: REQ_41280 or REQ_22080 or MetaCyc_GHKP_3994_MONOMER

6. ITP:oxaloacetate carboxy-lyase (adding ITP; phosphoenolpyruvate-forming) (MNXR57656_i), EC 4.1.1.32, 4.1.1.49
   H(+) + CO(2) + phosphoenolpyruvate + IDP ⇌ ITP(3-) + oxaloacetate  (intracellular)
   Genes: REQ_41280 or REQ_22080

7. (S)-malate:NAD+ oxidoreductase (MNXR3464_i), EC 1.1.1.299, 1.1.1.37, 1.1.1.38
   H(+) + NADH(2-) + oxaloacetate ⇌ NAD(+) + (S)-malate  (intracellular)
   Genes: REQ_21010 or MetaCyc_GHKP_2032_MONOMER

8. (S)-malate hydro-lyase (fumarate-forming) (MNXR2338_i), EC 4.2.1.2
   H2O + fumarate(2-) ⇌ (S)-malate  (intracellular)
   Genes: REQ_13110 or REQ_13540 or MetaCyc_GHKP_1264_MONOMER or MetaCyc_GHKP_1302_MONOMER

9. (S)-malate:NAD+ oxidoreductase (decarboxylating) (MNXR3470_i), EC 1.1.1.38, 1.1.1.39, 1.1.1.40, 4.1.1.3
   NAD(+) + (S)-malate ⇌ NADH(2-) + CO(2) + pyruvate  (intracellular)
   Genes: REQ_14600 or MetaCyc_GHKP_1402_MONOMER or MetaCyc_GHKP_1805_MONOMER

10. phosphate:oxaloacetate carboxy-lyase (adding phosphate;phosphoenolpyruvate-forming) (MNXR4381_i), EC 4.1.1.31
   H(+) + oxaloacetate + phosphate ⇌ CO(2) + H2O + phosphoenolpyruvate  (intracellular)
   Genes: REQ_22080 or REQ_41280

11. pyruvate:ubiquinone oxidoreductase (MNXR35807_i), EC 1.2.5.1
   H2O + pyruvate + Ubiquinone ⇌ CO(2) + acetate + Ubiquinol  (intracellular)
   Genes: REQ_14190 or REQ_27530

12. ATP:acetate phosphotransferase (MNXR390_i), EC 2.7.2.1, 2.7.2.15
   acetyl phosphate(2-) + ADP ⇌ acetate + ATP  (intracellular)
   Genes: REQ_39180 or MetaCyc_GHKP_3798_MONOMER

13. ATP:acetate adenylyltransferase (MNXR56306_i), EC 6.2.1.1
   H(+) + acetate + ATP ⇌ diphosphate(3-) + acetyl AMP  (intracellular)
   Genes: REQ_05280 or REQ_18470

14. acetyl adenylate:CoA acetyltransferase (MNXR56276_i), EC 6.2.1.1
   H(+) + AMP + acetyl-CoA(4-) ⇌ CoA + acetyl AMP  (intracellular)
   Genes: REQ_05280 or REQ_18470

15. diphosphate:acetate phosphotransferase (MNXR8294_i), EC 2.7.2.12
   acetyl phosphate(2-) + phosphate ⇌ diphosphate(3-) + acetate  (intracellular)
   Genes: REQ_39180

16. Acetyl phosphate phosphohydrolase (MNXR461_i), EC 3.6.1.7
   H2O + acetyl phosphate(2-) ⇌ H(+) + acetate + phosphate  (intracellular)
   Genes: REQ_30970

17. Acetate:CoA ligase (ADP-forming) (MNXR9724_i), EC 6.2.1.13
   CoA + acetate + ATP ⇌ acetyl-CoA(4-) + ADP + phosphate  (intracellular)
   Genes: REQ_05280 or REQ_18470 or MetaCyc_GHKP_503_MONOMER

18. acetyl-CoA:3-methyl-2-oxobutanoate C-acetyltransferase (thioester-hydrolysing, carboxymethyl-forming) (MNXR3135_i), EC 2.3.3.13, 4.1.3.12
   H2O + acetyl-CoA(4-) + 3-methyl-2-oxobutanoate ⇌ H(+) + CoA + (2S)-2-isopropylmalate(2-)  (intracellular)
   Genes: REQ_04300 or REQ_41410 or MetaCyc_GHKP_415_MONOMER or MetaCyc_GHKP_4006_MONOMER

19. acetaldehyde:NAD+ oxidoreductase (CoA-acetylating) (MNXR353_i), EC 1.2.1.10
   H(+) + NADH(2-) + acetyl-CoA(4-) ⇌ CoA + acetaldehyde + NAD(+)  (intracellular)
   Genes: REQ_42070 or MetaCyc_GHKP_96_MONOMER or MetaCyc_GHKP_383_MONOMER or MetaCyc_GHKP_1324_MONOMER or MetaCyc_GHKP_1819_MONOMER or MetaCyc_GHKP_2044_MONOMER or MetaCyc_GHKP_2421_MONOMER or MetaCyc_GHKP_3288_MONOMER or MetaCyc_GHKP_3489_MONOMER or MetaCyc_GHKP_3497_MONOMER or MetaCyc_GHKP_3573_MONOMER or MetaCyc_GHKP_3987_MONOMER or MetaCyc_GHKP_4070_MONOMER

20. Acetaldehyde:NAD+ oxidoreductase (MNXR657_i), EC 1.17.1.4, 1.2.1.18, 1.2.1.19, 1.2.1.21, 1.2.1.22, 1.2.1.24, 1.2.1.28, 1.2.1.3, 1.2.1.31, 1.2.1.32, 1.2.1.36, 1.2.1.39, 1.2.1.41, 1.2.1.46, 1.2.1.47, 1.2.1.48, 1.2.1.5, 1.2.1.69, 1.2.1.8, 1.5.1.12
   H2O + acetaldehyde + NAD(+) ⇌ 2 H(+) + NADH(2-) + acetate  (intracellular)
   Genes: MetaCyc_GHKP_96_MONOMER or MetaCyc_GHKP_383_MONOMER or MetaCyc_GHKP_1324_MONOMER or MetaCyc_GHKP_1819_MONOMER or MetaCyc_GHKP_2044_MONOMER or MetaCyc_GHKP_2421_MONOMER or MetaCyc_GHKP_3288_MONOMER or MetaCyc_GHKP_3489_MONOMER or MetaCyc_GHKP_3497_MONOMER or MetaCyc_GHKP_3573_MONOMER or MetaCyc_GHKP_3987_MONOMER or MetaCyc_GHKP_4070_MONOMER

21. Acetaldehyde:NADP+ oxidoreductase (MNXR658_i), EC 1.2.1.3, 1.2.1.4, 1.2.1.5
   H2O + NADP(+) + acetaldehyde ⇌ 2 H(+) + acetate + NADPH  (intracellular)
   Genes: MetaCyc_GHKP_4070_MONOMER

22. (S)-lactate:oxygen 2-oxidoreductase (decarboxylating) (MNXR3257_i), EC 1.13.12.4
   CO(2) + H2O + acetate ⇌ (S)-lactate + dioxygen  (intracellular)
   Genes: MetaCyc_GHKP_1445_MONOMER

23. (S)-Lactate:ferricytochrome-c 2-oxidoreductase (MNXR3190_i), EC 1.1.2.3
   2 H(+) + pyruvate + 2 ferrocytochrome c ⇌ (S)-lactate + 2 ferricytochrome c  (intracellular)
   Genes: REQ_36260

24. (S)-Lactate:NAD+ oxidoreductase (MNXR3215_i), EC 1.1.1.27
   H(+) + NADH(2-) + pyruvate ⇌ (S)-lactate + NAD(+)  (intracellular)
   Genes: REQ_36260

25. (S)-Lactate:oxaloacetate oxidoreductase (MNXR6946_i), EC 1.1.99.7
   pyruvate + (S)-malate ⇌ (S)-lactate + oxaloacetate  (intracellular)
   Genes: REQ_36260

26. Pyruvate:carbon-dioxide ligase (ADP-forming) (MNXR4112_i), EC 6.4.1.1
   pyruvate + ATP + bicarbonate ⇌ H(+) + oxaloacetate + ADP + phosphate  (intracellular)
   Genes: REQ_31170 or MetaCyc_GHKP_3009_MONOMER

27. (S)-Malate:(acceptor) oxidoreductase (MNXR59231_i), EC 1.1.5.4, 1.1.99.16
   H(+) + FAD + (S)-malate ⇌ H(+) + FADH2 + oxaloacetate  (intracellular)
   Genes: REQ_18720

28. ATP:oxaloacetate carboxy-lyase (transphosphorylating;phosphoenolpyruvate-forming) (MNXR4383_i), EC 4.1.1.49
   CO(2) + ADP + phosphoenolpyruvate ⇌ ATP + oxaloacetate  (intracellular)
   Genes: REQ_22080 or REQ_41280 or MetaCyc_GHKP_3994_MONOMER

29. oxaloacetate carboxy-lyase (pyruvate-forming) (MNXR3932_i), EC 1.1.1.38, 1.1.1.40, 4.1.1.-, 4.1.1.3
   H(+) + oxaloacetate ⇌ CO(2) + pyruvate  (intracellular)
   Genes: REQ_31170

30. pyruvate:ferredoxin 2-oxidoreductase (CoA-acetylating) (MNXR56605_i), EC 1.2.7.-, 1.2.7.1
   H(+) + CO(2) + reduced ferredoxin + acetyl-CoA(4-) ⇌ CoA + oxidized ferredoxin + pyruvate  (intracellular)
   Genes: REQ_11210 or REQ_16930 or REQ_16940 or REQ_16950 or REQ_28930 or REQ_34150 or REQ_38520

31. ATP:pyruvate 2-O-phosphotransferase (MNXR4545_i), EC 2.7.1.40
   pyruvate + ATP ⇌ H(+) + ADP + phosphoenolpyruvate  (intracellular)
   Genes: REQ_25320 or REQ_29870 or REQ_15250 or MetaCyc_GHKP_2446_MONOMER

32. ATP:pyruvate,water phosphotransferase (MNXR4414_i), EC 2.7.9.2
   H2O + pyruvate + ATP ⇌ 2 H(+) + AMP + phosphoenolpyruvate + phosphate  (intracellular)
   Genes: REQ_15250 or REQ_25320 or MetaCyc_GHKP_1466_MONOMER

33. NTP:pyruvate O2-phosphotransferase (MNXR15015_i), EC 2.7.1.40
   pyruvate + ribonucleoside triphosphate ⇌ ribonucleoside diphosphate + phosphoenolpyruvate  (intracellular)
   Genes: REQ_25320 or REQ_15250

34. diphosphate:oxaloacetate carboxy-lyase (transphosphorylating;phosphoenolpyruvate-forming) (MNXR6073_i), EC 4.1.1.38
   CO(2) + phosphoenolpyruvate + phosphate ⇌ diphosphate(3-) + oxaloacetate  (intracellular)
   Genes: MetaCyc_GHKP_3994_MONOMER

35. (S)-malate:NADP+ oxidoreductase (MNXR3468_i), EC 1.1.1.299, 1.1.1.82
   H(+) + oxaloacetate + NADPH ⇌ NADP(+) + (S)-malate  (intracellular)
   Genes: REQ_21010 or MetaCyc_GHKP_1402_MONOMER or MetaCyc_GHKP_1805_MONOMER

36. acetyl-CoA:glyoxylate C-acetyltransferase (thioester-hydrolysing, carboxymethyl-forming) (MNXR3388_i), EC 2.3.3.9, 4.1.3.2
   H2O + acetyl-CoA(4-) + glyoxylate ⇌ H(+) + CoA + (S)-malate  (intracellular)
   Genes: REQ_24360 or MetaCyc_GHKP_2350_MONOMER

37. (S)-Malate:NADP+ oxidoreductase(oxaloacetate-decarboxylating) (MNXR3471_i), EC 1.1.1.38, 1.1.1.39, 1.1.1.40, 4.1.1.3
   CO(2) + pyruvate + NADPH ⇌ NADP(+) + (S)-malate  (intracellular)
   Genes: MetaCyc_GHKP_1402_MONOMER or MetaCyc_GHKP_1805_MONOMER

38. Acetyl-CoA:formate C-acetyltransferase (MNXR4175_i), EC 1.97.1.4, 2.3.1.54
   CoA + pyruvate ⇌ acetyl-CoA(4-) + formate  (intracellular)
   Genes: REQ_11210 or REQ_16930 or REQ_16940 or REQ_16950 or REQ_28930 or REQ_34150 or REQ_38520

39. acetyl-CoA:phosphate acetyltransferase (MNXR4502_i), EC 2.3.1.8
   CoA + acetyl phosphate(2-) ⇌ acetyl-CoA(4-) + phosphate  (intracellular)
   Genes: REQ_39190 or MetaCyc_GHKP_3799_MONOMER

40. Acetyl-CoA:carbon-dioxide ligase (ADP-forming) (MNXR358_i), EC 6.4.1.2
   H(+) + malonyl-CoA(5-) + ADP + phosphate ⇌ acetyl-CoA(4-) + ATP + bicarbonate  (intracellular)
   Genes: REQ_10170 or REQ_33920 or REQ_36030

41. Acetyl-CoA hydrolase (MNXR429_i), EC 3.1.2.1
   H2O + acetyl-CoA(4-) ⇌ H(+) + CoA + acetate  (intracellular)
   Genes: MetaCyc_GHKP_4403_MONOMER

42. (R)-Lactate:NAD+ oxidoreductase (MNXR3212_i), EC 1.1.1.28
   H(+) + NADH(2-) + pyruvate ⇌ (R)-lactate + NAD(+)  (intracellular)

43. enzyme N6-(dihydrolipoyl)lysine:NAD+ oxidoreductase (MNXR60456_i), EC 1.8.1.4
   H(+) + NADH(2-) + Enzyme N6-(lipoyl)lysine ⇌ dihydrolipoylprotein + NAD(+)  (intracellular)
   Genes: REQ_11210 or REQ_34150 or REQ_38520 or REQ_28420 or REQ_16930 or REQ_16940 or REQ_16950 or REQ_28930

44. Succinate:ubiquinone oxidoreductase (MNXR35686_i), EC 1.3.5.1
   succinate(2-) + Ubiquinone ⇌ Ubiquinol + fumarate(2-)  (intracellular)
   Genes: REQ_27160 or REQ_27170 or REQ_34310 or REQ_34320 or REQ_34330 or REQ_34340 or REQ_44350

Genes: REQ_16940, REQ_16950, REQ_28930, REQ_31470, REQ_31480, REQ_11210, REQ_16930, REQ_34150, REQ_38520, MetaCyc_GHKP_2790_MONOMER, REQ_25320, REQ_29870, REQ_15250, MetaCyc_GHKP_2446_MONOMER, REQ_28420, REQ_41280, REQ_22080, MetaCyc_GHKP_3994_MONOMER, REQ_13110, REQ_13540, MetaCyc_GHKP_1264_MONOMER, MetaCyc_GHKP_1302_MONOMER, REQ_21010, MetaCyc_GHKP_2032_MONOMER, REQ_31170, MetaCyc_GHKP_3009_MONOMER, REQ_03770, REQ_07060, REQ_07230, REQ_07270, REQ_12790, REQ_17700, REQ_21310, REQ_33610, REQ_41010, REQ_43700, REQ_04300, REQ_41410, MetaCyc_GHKP_415_MONOMER, MetaCyc_GHKP_4006_MONOMER, REQ_42070, MetaCyc_GHKP_96_MONOMER, MetaCyc_GHKP_383_MONOMER, MetaCyc_GHKP_1324_MONOMER, MetaCyc_GHKP_1819_MONOMER, MetaCyc_GHKP_2044_MONOMER, MetaCyc_GHKP_2421_MONOMER, MetaCyc_GHKP_3288_MONOMER, MetaCyc_GHKP_3489_MONOMER, MetaCyc_GHKP_3497_MONOMER, MetaCyc_GHKP_3573_MONOMER, MetaCyc_GHKP_3987_MONOMER, MetaCyc_GHKP_4070_MONOMER, REQ_39190, MetaCyc_GHKP_3799_MONOMER, REQ_39180, MetaCyc_GHKP_3798_MONOMER, MetaCyc_GHKP_1466_MONOMER, REQ_14600, MetaCyc_GHKP_1402_MONOMER, MetaCyc_GHKP_1805_MONOMER, REQ_18720, REQ_24360, MetaCyc_GHKP_2350_MONOMER, REQ_36260, REQ_14190, REQ_27530, REQ_05280, REQ_18470, REQ_10170, REQ_33920, REQ_36030, REQ_30970, MetaCyc_GHKP_503_MONOMER, REQ_27160, REQ_27170, REQ_34310, REQ_34320, REQ_34330, REQ_34340, REQ_44350, MetaCyc_GHKP_1445_MONOMER, MetaCyc_GHKP_4403_MONOMER